# Histidine metabolism - Campylobacter coli 15-537360
KEGG pathway ccq00340
Organism: Campylobacter coli 15-537360 (Prokaryotes > Bacteria > Campylobacterota > Campylobacter)
The steps and any description are KEGG's general ones. This genome's genes are matched to them by orthology.
Class: Metabolism > Amino acid metabolism

[Histidine biosynthesis, PRPP => histidine (module M00026, complete in this genome)]
1) 5-Phospho-alpha-D-ribose 1-diphosphate <=> 1-(5-Phospho-D-ribosyl)-ATP. 1-(5-Phospho-D-ribosyl)-ATP + Diphosphate <=> ATP + 5-Phospho-alpha-D-ribose 1-diphosphate (R01071, EC 2.4.2.17). Catalysed by ATP phosphoribosyltransferase: hisG (N149_0163).
2) 1-(5-Phospho-D-ribosyl)-ATP => Phosphoribosyl-AMP. 1-(5-Phospho-D-ribosyl)-ATP + H2O <=> Phosphoribosyl-AMP + Diphosphate (R04035, EC 3.6.1.31). Catalysed by phosphoribosyl-AMP cyclohydrolase / phosphoribosyl-ATP pyrophosphohydrolase: N149_0157.
3) Phosphoribosyl-AMP => 5-(5-Phospho-D-ribosylaminoformimino)-1-(5-phosphoribosyl)-imidazole-4-carboxamide. Phosphoribosyl-AMP + H2O <=> 5-(5-Phospho-D-ribosylaminoformimino)-1-(5-phosphoribosyl)-imidazole-4-carboxamide (R04037, EC 3.5.4.19). Catalysed by phosphoribosyl-AMP cyclohydrolase / phosphoribosyl-ATP pyrophosphohydrolase: N149_0157.
4) 5-(5-Phospho-D-ribosylaminoformimino)-1-(5-phosphoribosyl)-imidazole-4-carboxamide <=> N-(5'-Phospho-D-1'-ribulosylformimino)-5-amino-1-(5''-phospho-D-ribosyl)-4-imidazolecarboxamide (R04640, EC 5.3.1.16). Catalysed by phosphoribosylformimino-5-aminoimidazole carboxamide ribotide isomerase: hisA (N149_0159).
5) N-(5'-Phospho-D-1'-ribulosylformimino)-5-amino-1-(5''-phospho-D-ribosyl)-4-imidazolecarboxamide => D-erythro-1-(Imidazol-4-yl)glycerol 3-phosphate. N-(5'-Phospho-D-1'-ribulosylformimino)-5-amino-1-(5''-phospho-D-ribosyl)-4-imidazolecarboxamide + L-Glutamine <=> D-erythro-1-(Imidazol-4-yl)glycerol 3-phosphate + 1-(5'-Phosphoribosyl)-5-amino-4-imidazolecarboxamide + L-Glutamate (R04558, EC 4.3.2.10). Catalysed by imidazole glycerol-phosphate synthase subunit HisF: hisF (N149_0158), hisF (N149_1277); imidazole glycerol-phosphate synthase subunit HisH: hisH (N149_0160), hisH (N149_1278).
6) D-erythro-1-(Imidazol-4-yl)glycerol 3-phosphate => 3-(Imidazol-4-yl)-2-oxopropyl phosphate. D-erythro-1-(Imidazol-4-yl)glycerol 3-phosphate <=> 3-(Imidazol-4-yl)-2-oxopropyl phosphate + H2O (R03457, EC 4.2.1.19). Catalysed by imidazoleglycerol-phosphate dehydratase / histidinol-phosphatase: hisB (N149_0161).
7) 3-(Imidazol-4-yl)-2-oxopropyl phosphate <=> L-Histidinol phosphate. L-Histidinol phosphate + 2-Oxoglutarate <=> 3-(Imidazol-4-yl)-2-oxopropyl phosphate + L-Glutamate (R03243, EC 2.6.1.9). Catalysed by histidinol-phosphate aminotransferase: N149_0313.
8) L-Histidinol phosphate => L-Histidinol. L-Histidinol phosphate + H2O <=> L-Histidinol + Orthophosphate (R03013, EC 3.1.3.15). Catalysed by imidazoleglycerol-phosphate dehydratase / histidinol-phosphatase: hisB.
9) L-Histidinol => L-Histidinal. L-Histidinol + NAD+ <=> L-Histidinal + NADH + H+ (R03012, EC 1.1.1.23). Catalysed by histidinol dehydrogenase: hisD (N149_0162).
10) L-Histidinal => L-Histidine. L-Histidinal + H2O + NAD+ <=> L-Histidine + NADH + H+ (R01163, EC 1.1.1.23). Catalysed by histidinol dehydrogenase: hisD.

[Modules complete in this genome]
* Histidine biosynthesis, PRPP => histidine (M00026)
